One subsystem of KBase model GCF_000092645.1, a genome-scale metabolic model of Thermobispora bispora DSM 43833: 10 reactions.
The model file names no subsystems; reactions are grouped by the subsystem or pathway that their identifiers have in BiGG, VMH, KEGG or MetaCyc, so a group may be only a fragment of its pathway.

1. LPS heptose kinase I (LPS core synthesis)
   ATP + heptosyl-heptosyl-kdo2-lipidA => ADP + 4 H+ + phospho-heptosyl-heptosyl-kdo2-lipidA  (cytosol)

2. heptosyltransferase III (LPS core synthesis)
   ADP-L-glycero-D-manno-heptose + phospho-heptosyl-heptosyl-kdo2-lipidA => ADP + heptosyl-phospho-heptosyl-heptosyl-kdo2-lipidA  (cytosol)

3. LPS heptose kinase II (LPS core synthesis)
   ATP + heptosyl-phospho-heptosyl-heptosyl-kdo2-lipidA => ADP + H+ + phospho-heptosyl-phospho-heptosyl-heptosyl-kdo2-lipidA  (cytosol)

4. 3-deoxy-D-manno-octulosonic acid transferase III (LPS core biosynthesis)
   CMP-KDO + phospho-heptosyl-phospho-heptosyl-heptosyl-kdo2-lipidA => CMP + H+ + kdo-phospho-heptosyl-phospho-heptosyl-heptosyl-kdo2-lipidA  (cytosol)

5. rhamnosyltransferase I (LPS core biosynthesis)
   4 H+ + dTDP-rhamnose + kdo-phospho-heptosyl-phospho-heptosyl-heptosyl-kdo2-lipidA => dTDP + inner core oligosaccharide lipid A  (cytosol)

6. glucosyltransferase I (LPS core synthesis)
   UDP-glucose + inner core oligosaccharide lipid A => UDP + 4 H+ + glucosyl-inner core oligosaccharide lipid A  (cytosol)

7. galactosyltransferase I (LPS core synthesis)
   UDP-glucose + glucosyl-inner core oligosaccharide lipid A => UDP + galactosyl-glucosyl-inner core oligosaccharide lipid A  (cytosol)

8. glucosyltransferase II (LPS core synthesis)
   UDP-glucose + galactosyl-glucosyl-inner core oligosaccharide lipid A => UDP + glucosyl-galactosyl-glucosyl-inner core oligosaccharide lipid A  (cytosol)

9. glucosyltransferase III (LPS core synthesis)
   UDP-glucose + glucosyl-galactosyl-glucosyl-inner core oligosaccharide lipid A => UDP + glucosyl-glucosyl-galactosyl-glucosyl-inner core oligosaccharide lipid A  (cytosol)

10. heptosyltransferase IV (LPS core synthesis)
   ADP-L-glycero-D-manno-heptose + glucosyl-glucosyl-galactosyl-glucosyl-inner core oligosaccharide lipid A => ADP + core oligosaccharide lipid A  (cytosol)

Subsystem: Lipopolysaccharide Biosynthesis / Recycling